Pathway: Arginine and proline metabolism - Rhodococcus sp. DK176
KEGG pathway rhde00330
Organism: Rhodococcus sp. DK176
Derived from the reference map by orthology, which does not show that the pathway is active here.
Only part of this genome's gene assignments is listed here.
Class: Metabolism > Amino acid metabolism

Reactions
L-Glutamate => L-Glutamyl 5-phosphate. ATP + L-Glutamate <=> ADP + L-Glutamyl 5-phosphate (R00239, EC 2.7.2.11). Catalysed by glutamate 5-kinase: proB (PSR88_06635).
L-Arginine => L-Ornithine. L-Arginine + 2 H2O <=> L-Ornithine + CO2 + 2 Ammonia (R13308, EC 3.5.3.27). Catalysed by arginine dihydrolase: ddaH (PSR88_31300).
